5-aminoimidazole ribonucleotide biosynthesis II in an organism or community that the file does not name
Subsystem of filtered-Reactions.tbl (DriesClose/Validation-PaRMMoSaHN), a genome-scale metabolic model of an organism or community that the file does not name. It holds 4 reactions and 5 genes.

1. 5-phosphoribosylamine:diphosphate phospho-alpha-D-ribosyltransferase (glutamate-amidating), EC 2.4.2.14
   H2O + L-Glutamine + PRPP => PPi + H+ + L-Glutamate + 5-Phosphoribosylamine  (cytosol)
   Genes: EABAIN_07890

2. 5-Phospho-D-ribosylamine:glycine ligase (ADP-forming), EC 6.3.4.13, 6.3.1.3
   ATP + Glycine + 5-Phosphoribosylamine => Phosphate + H+ + ADP + GAR  (cytosol)
   Genes: EABAIN_07815

3. 5'-Phosphoribosylformylglycinamide:L-glutamine amido-ligase (ADP-forming), EC 6.3.5.3
   H2O + ATP + L-Glutamine + N-Formyl-GAR => Phosphate + H+ + ADP + L-Glutamate + 5'-Phosphoribosylformylglycinamidine  (cytosol)
   Genes: EABAIN_07900 and EABAIN_07905

4. 2-(Formamido)-N1-(5-phosphoribosyl)acetamidine cyclo-ligase (ADP-forming), EC 6.3.3.1
   ATP + 5'-Phosphoribosylformylglycinamidine => Phosphate + H+ + ADP + AIR  (cytosol)
   Genes: EABAIN_07865

Genes: EABAIN_07890, EABAIN_07815, EABAIN_07865, EABAIN_07900, EABAIN_07905